Pyrimidine metabolism - Alcanivorax sp. NBRC 101098
KEGG pathway aln00240
Organism: Alcanivorax sp. NBRC 101098 (Prokaryotes > Bacteria > other Gammaproteobacteria > Alcanivorax)
Derived from the reference map by orthology, which does not show that the pathway is active here.
Class: Metabolism > Nucleotide metabolism

Pyrimidine deoxyribonucleotide biosynthesis, UDP => dTTP (module M00938, complete in this genome)
Step 1: UDP => dUDP. dUDP + Thioredoxin disulfide + H2O <=> Thioredoxin + UDP (R02018, EC 1.17.4.1). Catalysed by ribonucleoside-diphosphate reductase alpha chain: AS19_07320; ribonucleoside-diphosphate reductase beta chain: AS19_07310.
Step 2: dUDP <=> dUTP. ATP + dUDP <=> ADP + dUTP (R02331, EC 2.7.4.6). Catalysed by nucleoside-diphosphate kinase: AS19_19280.
Step 3: dUTP => dUMP. dUTP + H2O <=> dUMP + Diphosphate (R02100, EC 3.6.1.23). Catalysed by dUTP diphosphatase: AS19_02190.
Step 4: dUMP => dTMP. dUMP + 5,10-Methylenetetrahydrofolate <=> Dihydrofolate + dTMP (R02101, EC 2.1.1.45). Catalysed by thymidylate synthase: AS19_24070.
Step 5: dTMP => dTDP. ATP + dTMP <=> ADP + dTDP (R02094, EC 2.7.4.9). Catalysed by dTMP kinase: AS19_11400.
Step 6: dTDP <=> dTTP. ATP + dTDP <=> ADP + dTTP (R02093, EC 2.7.4.6). Catalysed by nucleoside-diphosphate kinase: AS19_19280.

Pyrimidine ribonucleotide biosynthesis, UMP => UDP/UTP,CDP/CTP (module M00052, complete in this genome)
Step 1: UMP <=> UDP. ATP + UMP <=> ADP + UDP (R00158, EC 2.7.4.22). Catalysed by uridylate kinase: AS19_12140.
Step 2: UDP <=> UTP. ATP + UDP <=> ADP + UTP (R00156, EC 2.7.4.6). Catalysed by nucleoside-diphosphate kinase: AS19_19280.
Step 3: UTP => CTP. ATP + UTP + Ammonia <=> ADP + Orthophosphate + CTP (R00571, EC 6.3.4.2). Catalysed by CTP synthase: AS19_12310. Alternatively: ATP + UTP + L-Glutamine + H2O <=> ADP + Orthophosphate + CTP + L-Glutamate (R00573, EC 6.3.4.2). Catalysed by CTP synthase: AS19_12310.
Step 4: CTP <=> CDP. ATP + CDP <=> ADP + CTP (R00570, EC 2.7.4.6). Catalysed by nucleoside-diphosphate kinase: AS19_19280.

Deoxyribonucleotide biosynthesis, ADP/GDP/CDP/UDP => dATP/dGTP/dCTP/dUTP (module M00053, complete in this genome)
Step 1: ADP => dADP. dADP + Thioredoxin disulfide + H2O <=> Thioredoxin + ADP (R02017, EC 1.17.4.1). Catalysed by ribonucleoside-diphosphate reductase alpha chain: AS19_07320; ribonucleoside-diphosphate reductase beta chain: AS19_07310.
Step 2: dADP => dATP. ATP + dADP <=> ADP + dATP (R01137, EC 2.7.4.6). Catalysed by nucleoside-diphosphate kinase: AS19_19280.
Step 3: New starting compound: GDP => dGDP. dGDP + Thioredoxin disulfide + H2O <=> GDP + Thioredoxin (R02019, EC 1.17.4.1). Catalysed by ribonucleoside-diphosphate reductase alpha chain: AS19_07320; ribonucleoside-diphosphate reductase beta chain: AS19_07310.
Step 4: dGDP => dGTP. ATP + dGDP <=> ADP + dGTP (R01857, EC 2.7.4.6). Catalysed by nucleoside-diphosphate kinase: AS19_19280.
Step 5: New starting compound: CDP => dCDP. dCDP + Thioredoxin disulfide + H2O <=> Thioredoxin + CDP (R02024, EC 1.17.4.1). Catalysed by ribonucleoside-diphosphate reductase alpha chain: AS19_07320; ribonucleoside-diphosphate reductase beta chain: AS19_07310.
Step 6: dCDP <=> dCTP. ATP + dCDP <=> ADP + dCTP (R02326, EC 2.7.4.6). Catalysed by nucleoside-diphosphate kinase: AS19_19280.
Step 7: New starting compound: UDP => dUDP. Reaction R02018 (AS19_07320, AS19_07310), as in step 1 of module M00938.
Step 8: dUDP <=> dUTP. Reaction R02331 (AS19_19280), as in step 2 of module M00938.

De novo pyrimidine biosynthesis, glutamine (+ PRPP) => UMP (module M00051, partly present)
Step 1: L-Glutamine => Carbamoyl phosphate. 2 ATP + L-Glutamine + HCO3- + H2O <=> 2 ADP + Orthophosphate + L-Glutamate + Carbamoyl phosphate (R00575, EC 6.3.5.5). Catalysed by carbamoyl-phosphate synthase large subunit: AS19_03290; carbamoyl-phosphate synthase small subunit: AS19_03280.
Step 2: Carbamoyl phosphate => N-Carbamoyl-L-aspartate. Carbamoyl phosphate + L-Aspartate <=> Orthophosphate + N-Carbamoyl-L-aspartate (R01397, EC 2.1.3.2). Catalysed by aspartate carbamoyltransferase catalytic subunit: AS19_00360.
Step 3: N-Carbamoyl-L-aspartate <=> (S)-Dihydroorotate. (S)-Dihydroorotate + H2O <=> N-Carbamoyl-L-aspartate (R01993, EC 3.5.2.3). Catalysed by dihydroorotase: AS19_00350, AS19_17380, AS19_18490.
Step 4: (S)-Dihydroorotate <=> Orotate. (S)-Dihydroorotate + Quinone <=> Orotate + Hydroquinone (R01868, EC 1.3.5.2). Catalysed by dihydroorotate dehydrogenase: AS19_10680.
Step 5: Orotate + 5-Phospho-alpha-D-ribose 1-diphosphate <=> Orotidine 5'-phosphate. Orotidine 5'-phosphate + Diphosphate <=> Orotate + 5-Phospho-alpha-D-ribose 1-diphosphate (R01870, EC 2.4.2.10). Catalysed by orotate phosphoribosyltransferase: AS19_02140.
Step 6: Orotidine 5'-phosphate => UMP. Orotidine 5'-phosphate <=> UMP + CO2 (R00965, EC 4.1.1.23). Catalysed by orotidine-5'-phosphate decarboxylase: AS19_17960.

Further reactions
  Uracil => UMP. UMP + Diphosphate <=> Uracil + 5-Phospho-alpha-D-ribose 1-diphosphate (R00966, EC 2.4.2.9). Catalysed by uracil phosphoribosyltransferase: AS19_20560; pyrimidine operon attenuation protein / uracil phosphoribosyltransferase: AS19_00370.
  UMP => Uridine. UMP + H2O <=> Uridine + Orthophosphate (R00963, EC 3.1.3.5). Catalysed by 5'-nucleotidase: AS19_14860.
  UMP => Uracil. UMP + H2O <=> Uracil + D-Ribose 5-phosphate (R12955, EC 3.2.2.10). Catalysed by pyrimidine/purine-5'-nucleotide nucleosidase: AS19_06740.
  Uridine <=> Uracil. Uridine + Orthophosphate <=> Uracil + alpha-D-Ribose 1-phosphate (R01876, EC 2.4.2.2). Catalysed by purine/pyrimidine-nucleoside phosphorylase: AS19_26870.
  dUMP => dUDP. ATP + dUMP <=> ADP + dUDP (R02098, EC 2.7.4.9). Catalysed by dTMP kinase: AS19_11400.
  dUMP => Deoxyuridine. dUMP + H2O <=> Deoxyuridine + Orthophosphate (R02102, EC 3.1.3.5). Catalysed by 5'-nucleotidase: AS19_14860.
  dTMP => Thymidine. dTMP + H2O <=> Thymidine + Orthophosphate (R01569, EC 3.1.3.5). Catalysed by 5'-nucleotidase: AS19_14860.
  dTMP => Thymine. dTMP + H2O <=> Thymine + 2-Deoxy-D-ribose 1-phosphate (R12956, EC 3.2.2.10). Catalysed by pyrimidine/purine-5'-nucleotide nucleosidase: AS19_06740.
  Thymidine <=> Thymine + 2-Deoxy-D-ribose 1-phosphate. Thymidine + Orthophosphate <=> Thymine + 2-Deoxy-D-ribose 1-phosphate (R01570, EC 2.4.2.2). Catalysed by purine/pyrimidine-nucleoside phosphorylase: AS19_26870.
  dTTP => dTMP. dTTP + H2O <=> dTMP + Diphosphate (R11323, EC 3.6.1.9, 3.6.1.-). Catalysed by nucleoside triphosphate diphosphatase: AS19_16770; nucleoside triphosphate pyrophosphatase: AS19_05500.
  UTP => UMP. UTP + H2O <=> UMP + Diphosphate (R00662, EC 3.6.1.9, 3.6.1.-). Catalysed by nucleoside triphosphate diphosphatase: AS19_16770; nucleoside triphosphate pyrophosphatase: AS19_05500; UTP pyrophosphatase: AS19_07140.
  CTP => CMP. CTP + H2O <=> CMP + Diphosphate (R00515, EC 3.6.1.9, 3.6.1.-). Catalysed by nucleoside triphosphate diphosphatase: AS19_16770; nucleoside triphosphate pyrophosphatase: AS19_05500.
  CMP => Cytosine. CMP + H2O <=> Cytosine + D-Ribose 5-phosphate (R00510, EC 3.2.2.10). Catalysed by pyrimidine/purine-5'-nucleotide nucleosidase: AS19_06740.
  Cytosine <=> Cytidine. Cytidine + Orthophosphate <=> Cytosine + alpha-D-Ribose 1-phosphate (R02296, EC 2.4.2.2). Catalysed by purine/pyrimidine-nucleoside phosphorylase: AS19_26870.
  CMP => Cytidine. CMP + H2O <=> Cytidine + Orthophosphate (R00511, EC 3.1.3.5). Catalysed by 5'-nucleotidase: AS19_14860.
  CMP <=> CDP. ATP + CMP <=> ADP + CDP (R00512, EC 2.7.4.25). Catalysed by CMP/dCMP kinase: AS19_18010.
  dCMP => Deoxycytidine. dCMP + H2O <=> Deoxycytidine + Orthophosphate (R01664, EC 3.1.3.5). Catalysed by 5'-nucleotidase: AS19_14860.
  dCMP <=> dCDP. ATP + dCMP <=> ADP + dCDP (R01665, EC 2.7.4.25). Catalysed by CMP/dCMP kinase: AS19_18010.
  2'-Deoxy-5-hydroxymethylcytidine-5'-diphosphate => 2'-Deoxy-5-hydroxymethylcytidine-5'-triphosphate. 2'-Deoxy-5-hydroxymethylcytidine-5'-diphosphate + ATP <=> 2'-Deoxy-5-hydroxymethylcytidine-5'-triphosphate + ADP (R00139, EC 2.7.4.6). Catalysed by nucleoside-diphosphate kinase: AS19_19280.
  dCTP => dUTP. dCTP + H2O <=> dUTP + Ammonia (R02325, EC 3.5.4.13). Catalysed by dCTP deaminase: AS19_16310.
  2',3'-Cyclic UMP => 3'-UMP. 2',3'-Cyclic UMP + H2O <=> 3'-UMP (R03538, EC 3.1.4.16). Catalysed by 2',3'-cyclic-nucleotide 2'-phosphodiesterase / 3'-nucleotidase: AS19_27580.
  3'-UMP => Uridine. 3'-UMP + H2O <=> Uridine + Orthophosphate (R01877, EC 3.1.3.6). Catalysed by 2',3'-cyclic-nucleotide 2'-phosphodiesterase / 3'-nucleotidase: AS19_27580.
  2',3'-Cyclic CMP => 3'-CMP. 2',3'-Cyclic CMP + H2O <=> 3'-CMP (R03929, EC 3.1.4.16). Catalysed by 2',3'-cyclic-nucleotide 2'-phosphodiesterase / 3'-nucleotidase: AS19_27580.
  3'-CMP => Cytidine. 3'-CMP + H2O <=> Cytidine + Orthophosphate (R02370, EC 3.1.3.6). Catalysed by 2',3'-cyclic-nucleotide 2'-phosphodiesterase / 3'-nucleotidase: AS19_27580.

Modules complete in this genome
  Pyrimidine ribonucleotide biosynthesis, UMP => UDP/UTP,CDP/CTP (M00052)
  Deoxyribonucleotide biosynthesis, ADP/GDP/CDP/UDP => dATP/dGTP/dCTP/dUTP (M00053)
  Pyrimidine deoxyribonucleotide biosynthesis, UDP => dTTP (M00938)
